# Cardiolipin Biosynthesis CL(18:2(9Z,12Z)/20:2(11Z,14Z)/18:2(9Z,12Z)/18:0) (SMP0657905)

Organism: Rattus norvegicus
Category: Metabolite Pathway / Metabolic
Propagated by homology from SMP0217992

## Summary
Cardiolipin (CL) is an important component of the inner mitochondrial membrane where it constitutes about 20% of the total lipid composition. It is essential for the optimal function of numerous enzymes that are involved in mitochondrial energy metabolism (Wikipedia). Cardiolipin biosynthesis occurs mainly in the mitochondria, but there also exists an alternative synthesis route for CDP-diacylglycerol that takes place in the endoplasmic reticulum. This second route may supplement this pathway. All membrane-localized enzymes are coloured dark green in the image. First, dihydroxyacetone phosphate (or glycerone phosphate) from glycolysis is used by the cytosolic enzyme glycerol-3-phosphate dehydrogenase [NAD(+)] to synthesize sn-glycerol 3-phosphate. Second, the mitochondrial outer membrane enzyme glycerol-3-phosphate acyltransferase esterifies an acyl-group to the sn-1 position of sn-glycerol 3-phosphate to form 1-acyl-sn-glycerol 3-phosphate (lysophosphatidic acid or LPA). Third, the enzyme 1-acyl-sn-glycerol-3-phosphate acyltransferase converts LPA into phosphatidic acid (PA or 1,2-diacyl-sn-glycerol 3-phosphate) by esterifying an acyl-group to the sn-2 position of the glycerol backbone. PA is then transferred to the inner mitochondrial membrane to continue cardiolipin synthesis. Fourth, magnesium-dependent phosphatidate cytidylyltransferase catalyzes the conversion of PA into CDP-diacylglycerol. Fifth, CDP-diacylglycerol--glycerol-3-phosphate 3-phosphatidyltransferase synthesizes phosphatidylglycerophosphate (PGP). Sixth, phosphatidylglycerophosphatase and protein-tyrosine phosphatase dephosphorylates PGP to form phosphatidylglycerol (PG). Last, cardiolipin synthase catalyzes the synthesis of cardiolipin by transferring a phosphatidyl group from a second CDP-diacylglycerol to PG. It requires a divalent metal cation cofactor.

## References
PMID 15057822, PMID 22673903, PMID 15489334, PMID 15632090